Pathway: Histidine metabolism - Methanosarcina barkeri Wiesmoor
KEGG pathway mbw00340
Organism: Methanosarcina barkeri Wiesmoor (Prokaryotes > Archaea > Methanobacteriota > Methanosarcina)
Projected from a reference pathway through KEGG orthologs, so not all of it need apply to this organism.
Class: Metabolism > Amino acid metabolism

[Histidine biosynthesis, PRPP => histidine (module M00026, partly present)]
1. 5-Phospho-alpha-D-ribose 1-diphosphate <=> 1-(5-Phospho-D-ribosyl)-ATP. 1-(5-Phospho-D-ribosyl)-ATP + Diphosphate <=> ATP + 5-Phospho-alpha-D-ribose 1-diphosphate (R01071, EC 2.4.2.17). Catalysed by ATP phosphoribosyltransferase: MSBRW_3413.
2. 1-(5-Phospho-D-ribosyl)-ATP => Phosphoribosyl-AMP. 1-(5-Phospho-D-ribosyl)-ATP + H2O <=> Phosphoribosyl-AMP + Diphosphate (R04035, EC 3.6.1.31). Catalysed by phosphoribosyl-ATP pyrophosphohydrolase: MSBRW_2575.
3. Phosphoribosyl-AMP => 5-(5-Phospho-D-ribosylaminoformimino)-1-(5-phosphoribosyl)-imidazole-4-carboxamide. Phosphoribosyl-AMP + H2O <=> 5-(5-Phospho-D-ribosylaminoformimino)-1-(5-phosphoribosyl)-imidazole-4-carboxamide (R04037, EC 3.5.4.19). Catalysed by phosphoribosyl-AMP cyclohydrolase: MSBRW_1077.
4. 5-(5-Phospho-D-ribosylaminoformimino)-1-(5-phosphoribosyl)-imidazole-4-carboxamide <=> N-(5'-Phospho-D-1'-ribulosylformimino)-5-amino-1-(5''-phospho-D-ribosyl)-4-imidazolecarboxamide (R04640, EC 5.3.1.16). Catalysed by phosphoribosylformimino-5-aminoimidazole carboxamide ribotide isomerase: MSBRW_3414, MSBRW_3622.
5. N-(5'-Phospho-D-1'-ribulosylformimino)-5-amino-1-(5''-phospho-D-ribosyl)-4-imidazolecarboxamide => D-erythro-1-(Imidazol-4-yl)glycerol 3-phosphate. N-(5'-Phospho-D-1'-ribulosylformimino)-5-amino-1-(5''-phospho-D-ribosyl)-4-imidazolecarboxamide + L-Glutamine <=> D-erythro-1-(Imidazol-4-yl)glycerol 3-phosphate + 1-(5'-Phosphoribosyl)-5-amino-4-imidazolecarboxamide + L-Glutamate (R04558, EC 4.3.2.10). Catalysed by imidazole glycerol-phosphate synthase subunit HisF: MSBRW_3216; imidazole glycerol-phosphate synthase subunit HisH: MSBRW_1257.
6. D-erythro-1-(Imidazol-4-yl)glycerol 3-phosphate => 3-(Imidazol-4-yl)-2-oxopropyl phosphate. D-erythro-1-(Imidazol-4-yl)glycerol 3-phosphate <=> 3-(Imidazol-4-yl)-2-oxopropyl phosphate + H2O (R03457, EC 4.2.1.19). Catalysed by imidazoleglycerol-phosphate dehydratase: MSBRW_3415.
7. 3-(Imidazol-4-yl)-2-oxopropyl phosphate <=> L-Histidinol phosphate. L-Histidinol phosphate + 2-Oxoglutarate <=> 3-(Imidazol-4-yl)-2-oxopropyl phosphate + L-Glutamate (R03243, EC 2.6.1.9). Catalysed by histidinol-phosphate aminotransferase: MSBRW_0126.
8. L-Histidinol phosphate => L-Histidinol. Reaction R03013. No gene is listed for this step.
9. L-Histidinol => L-Histidinal. L-Histidinol + NAD+ <=> L-Histidinal + NADH + H+ (R03012, EC 1.1.1.23). Catalysed by histidinol dehydrogenase: MSBRW_1228.
10. L-Histidinal => L-Histidine. L-Histidinal + H2O + NAD+ <=> L-Histidine + NADH + H+ (R01163, EC 1.1.1.23). Catalysed by histidinol dehydrogenase: MSBRW_1228.

[Further reactions]
  L-Histidine => Histamine. L-Histidine <=> Histamine + CO2 (R01167, EC 4.1.1.22). Catalysed by histidine decarboxylase: MSBRW_1757.
